P1_F12 (Mvgnu/glyclact): Starch and sucrose metabolism
Organism: an organism or community that the file does not name
7 reactions and 8 genes.
The model file names no subsystems; reactions are grouped by the subsystem or pathway that their identifiers have in BiGG, VMH, KEGG or MetaCyc, so a group may be only a fragment of its pathway.

1. 6PHBG_2
   Cellobiose 6 phosphate C12H21O14P + H2O => D-Glucose 6-phosphate + D-Glucose + 2 H+  (cytosol)
   Genes: BPNFEDHH_00498 or BPNFEDHH_00546

2. Maltose 6  phosphate glucosidase, EC 3.2.1.122
   H2O + Maltose 6'-phosphate <=> D-Glucose 6-phosphate + D-Glucose  (cytosol)
   Genes: BPNFEDHH_00546
   Rhea 20421, 20422; KEGG R00838, R06115; MetaNetX MNXR101336

3. Beta-glucosidase, EC 3.2.1.21, 3.2.1.74
   Cellobiose + H2O <=> 2 D-Glucose  (cytosol)
   Genes: BPNFEDHH_00473
   KEGG R00306, R06104; MetaNetX MNXR96241

4. Alpha glucosidase, EC 3.2.1.20
   H2O + Maltose => 2 D-Glucose  (cytosol)
   Genes: BPNFEDHH_00493 or BPNFEDHH_00495
   KEGG R00028; MetaNetX MNXR101350

5. Maltose phosphorylase, EC 2.4.1.8
   Maltose + Phosphate => Beta D Glucose 1 phosphate + D-Glucose  (cytosol)
   Genes: BPNFEDHH_00490
   Rhea 21116, 21117; KEGG R01555, R06040; MetaNetX MNXR101717

6. PGMT_2
   Beta D Glucose 1 phosphate => D-Glucose 6-phosphate  (cytosol)
   Genes: BPNFEDHH_00491

7. MNXR86162
   Maltose + Phosphate => H2O + Maltose 6'-phosphate  (cytosol)
   Genes: BPNFEDHH_01225